One subsystem of Lactobacillus acetotolerans strain UBA4946 (Tjmoutinho/Lactobacillus), a genome-scale metabolic model of Lactobacillus acetotolerans: 8 reactions and 7 genes.
The model file names no subsystems; reactions are grouped by the subsystem or pathway that their identifiers have in BiGG, VMH, KEGG or MetaCyc, so a group may be only a fragment of its pathway.

- H2O + NADP + 4-Oxobutanoate → NADPH + Succinate + 2 H+ in the cytosol. Succinate-semialdehyde:NADP+ oxidoreductase (EC 1.2.1.16, 1.2.1.79), encoded by 1600_._15_._peg_._1096.
- H2O + N-Acetyl-L-aspartate ⇌ Acetate + L-Aspartate in the cytosol. N-Acetyl-L-aspartate amidohydrolase (EC 3.5.1.15), encoded by 1600_._15_._peg_._451.
- H2O + ATP + L-Aspartate + L-Glutamine → PPi + AMP + L-Glutamate + 2 H+ + L-Asparagine in the cytosol. L-aspartate:L-glutamine amido-ligase (AMP-forming) (EC 6.3.5.4), encoded by 1600_._15_._peg_._1044.
- ATP + NH3 + L-Glutamate → ADP + Phosphate + L-Glutamine + H+ in the cytosol. L-Glutamate:ammonia ligase (ADP-forming) (EC 6.3.1.2), encoded by 1600_._15_._peg_._1319.
- 2-Oxoglutarate + L-Aspartate ⇌ L-Glutamate + Oxaloacetate in the cytosol. L-Aspartate:2-oxoglutarate aminotransferase (EC 2.6.1.1), encoded by 1600_._15_._peg_._853.
- ATP + NH3 + L-Aspartate → PPi + AMP + 2 H+ + L-Asparagine in the cytosol. L-Aspartate:ammonia ligase (AMP-forming) (EC 6.3.1.1, 6.3.5.4), encoded by 1600_._15_._peg_._287.
- H2O + NAD + 4-Oxobutanoate → NADH + Succinate + 2 H+ in the cytosol. Succinate-semialdehyde:NAD+ oxidoreductase (EC 1.2.1.16, 1.2.1.24), encoded by 1600_._15_._peg_._1096.
- H2O + 2 ATP + CO2 + NH3 ⇌ 2 ADP + Phosphate + 3 H+ + Carbamoylphosphate in the cytosol. Carbon-dioxide:ammonia ligase (ADP-forming,carbamate-phosphorylating) (EC 6.3.4.16, 6.3.4.16-), encoded by 1600_._15_._peg_._1072.

Genes: 1600_._15_._peg_._1096, 1600_._15_._peg_._1044, 1600_._15_._peg_._451, 1600_._15_._peg_._287, 1600_._15_._peg_._1319, 1600_._15_._peg_._1072, 1600_._15_._peg_._853

Subsystem: Alanine, aspartate and glutamate metabolism